SRR9221926.asm1 (Gibbons-Lab/2021_microbiome_course_data): Aromatic Compounds Degradation, Nicotinic acid pathway
Organism: an organism or community that the file does not name
6 reactions and 1 gene.
The model file names no subsystems; reactions are grouped by the subsystem or pathway that their identifiers have in BiGG, VMH, KEGG or MetaCyc, so a group may be only a fragment of its pathway.

1. Nicotinic acid 6 Hydroxylase
   Nicotinate + 0.5 O2 -> 6-Hydroxynicotinate  (cytosol)
   Genes: k141_623_665

2. 6 hydroxynicotinic acid monooxygenase, EC 1.14.13.114
   6-Hydroxynicotinate + 2 H+ + Nicotinamide adenine dinucleotide - reduced + O2 -> CO2 + 2,5-Dihydroxypyridine + H2O + Nicotinamide adenine dinucleotide  (cytosol)

3. 2 5 dihydroxypyridine dioxygenase, EC 1.13.11.9
   2,5-Dihydroxypyridine + O2 -> H+ + N-Formyl maleamic acid  (cytosol)

4. N Formyl maleate deformylase, EC 3.5.1.106
   H2O + N-Formyl maleamic acid -> Formate + H+ + Maleamate  (cytosol)

5. Pyrazinamidase, EC 3.5.1.107
   H2O + Maleamate -> Maleate + Ammonium  (cytosol)

6. Maleate cis trans isomerase, EC 5.2.1.1
   Maleate <-> Fumarate  (cytosol)